One subsystem of 1407462.3 (emmamglass/Bacterial_Pathogens_GENRE_Database), a genome-scale metabolic model of Helicobacter pylori BM012A: 7 reactions and 7 genes.
The model file names no subsystems; reactions are grouped by the subsystem or pathway that their identifiers have in BiGG, VMH, KEGG or MetaCyc, so a group may be only a fragment of its pathway.
Identifiers like hpa:HPAG1_0296 are KEGG genes, often of other species, which seem to stand in for this genome's matching genes.

1. 2-phenylacetamide amidohydrolase, EC 3.5.1.4
   2-Phenylacetamide + H2O + H+ ⇌ NH3 + PACT  (cytosol)
   Genes: hpa:HPAG1_0296

2. Phenylacetate-Coa Ligase, EC 6.2.1.30
   CoA + PACT + ATP → AMP + Phenylacetyl-CoA + PPi + 2 H+  (cytosol)
   Genes: dalk:DSCA_28400 or dwd:DSCW_47150

3. 2-hydroxy-6-ketononotrienedioate hydrolase, EC 3.7.1.-, 3.7.1.14
   2-Hydroxy-6-ketononatrienedioate + H2O → Oxopent-4-enoate + H+ + Fumarate  (cytosol)
   Genes: crx:CRECT_1183

4. 2-oxopent-4-enoate hydratase, EC 4.2.1.80
   Oxopent-4-enoate + H2O ⇌ 4-Hydroxy-2-oxovalerate  (cytosol)
   Genes: ebw:BWG_0239

5. 2-Hydroxy-6-Oxonona-2,4-Diene-1,9-Dioate Succinylhydrolase, EC 3.7.1.-, 3.7.1.14
   2-Hydroxy-6-oxonona-2,4-diene-1,9-dioate + H2O → Succinate + H+ + Oxopent-4-enoate  (cytosol)
   Genes: crx:CRECT_1183

6. D-phenylalanine:(acceptor) oxidoreductase (deaminating), EC 1.4.99.1
   D-Phenylalanine + H2O + A ⇌ NH3 + Phenylpyruvate + AH2  (cytosol)
   Genes: heb:U063_0733

7. Phenylalanine Transaminase, EC 2.6.1.1, 2.6.1.5, 2.6.1.57
   L-Glutamate + Phenylpyruvate ⇌ 2-Oxoglutarate + L-Phenylalanine  (cytosol)
   Genes: heb:U063_0977

Genes: dalk:DSCA_28400, dwd:DSCW_47150, hpa:HPAG1_0296, crx:CRECT_1183, ebw:BWG_0239, heb:U063_0977, heb:U063_0733

Subsystem: Phenylalanine metabolism